GCA_003086375-draft (mjrimon/Sulfolobus-panGEM): coenzyme A biosynthesis III (archaea)
Organism: an organism or community that the file does not name
3 reactions and 1 gene.

1. (R)-4'-Phosphopantothenate:L-cysteine ligase, EC 6.3.2.5
   CTP + L-Cysteine + 4-phosphopantothenate -> 2 H+ + PPi + CMP + (R)-4'-Phosphopantothenoyl-L-cysteine  (cytosol)
   Genes: PVU71184.1

2. N-[(R)-4'-Phosphopantothenoyl]-L-cysteine carboxy-lyase, EC 4.1.1.36
   H+ + (R)-4'-Phosphopantothenoyl-L-cysteine -> CO2 + Phosphopantetheine  (cytosol)
   Genes: PVU71184.1

3. (R)-4'-Phosphopantothenate:L-cysteine ligase, EC 6.3.2.5
   ATP + L-Cysteine + 4-phosphopantothenate -> 2 H+ + AMP + PPi + (R)-4'-Phosphopantothenoyl-L-cysteine  (cytosol)
   Genes: PVU71184.1